One subsystem of 419015.54 (emmamglass/ProbioticsAndWomensHealth), a genome-scale metabolic model of Alloscardovia omnicolens: 14 reactions and 10 genes.
The model file names no subsystems; reactions are grouped by the subsystem or pathway that their identifiers have in BiGG, VMH, KEGG or MetaCyc, so a group may be only a fragment of its pathway.
The model names genes by KEGG entries, such as snv:SPNINV200_19060. These are probably homologs, not this organism's own genes.

1. 5-Formyltetrahydrofolate Cyclo-Ligase, EC 6.3.3.2
   5-Formyltetrahydrofolate + ATP => 5-10-Methenyltetrahydrofolate + ADP + Phosphate  (cytosol)
   Genes: snv:SPNINV200_19060 or lpil:LIP_0154

2. Methenyltetrahydrofolate Cyclohydrolase, EC 3.5.4.9
   H+ + 10-Formyltetrahydrofolate <=> H2O + 5-10-Methenyltetrahydrofolate  (cytosol)
   Genes: blj:BLD_0746

3. Methylenetetrahydrofolate Dehydrogenase (Nadp+), EC 1.5.1.5
   NADPH + 5-10-Methenyltetrahydrofolate <=> NADP + 5-10-Methylenetetrahydrofolate  (cytosol)
   Genes: blj:BLD_0746

4. 5-Methyltetrahydrofolate:Nad+ Oxidoreductase, EC 1.5.1.20
   NADH + H+ + 5-10-Methylenetetrahydrofolate <=> NAD + 5-Methyltetrahydrofolate  (cytosol)
   Genes: btp:D805_1096

5. 5,10-methylenetetrahydrofolate reductase (FADH)-(NADP), EC 1.5.1.20
   NADPH + H+ + 5-10-Methylenetetrahydrofolate <=> NADP + 5-Methyltetrahydrofolate  (cytosol)
   Genes: btp:D805_1096

6. N2-Formyl-N1-(5-phospho-D-ribosyl)glycinamide formyltransferase, EC 2.1.2.2
   2 H+ + Tetrahydrofolate + N-Formyl-GAR <=> H2O + 5-10-Methenyltetrahydrofolate + GAR  (cytosol)
   Genes: bbf:BBB_1281

7. 5,6,7,8-Tetrahydrofolate:Nadp+ Oxidoreductase, EC 1.5.1.3
   Folate + 2 NADPH + 2 H+ <=> Tetrahydrofolate + 2 NADP  (cytosol)
   Genes: bbrj:B7017_1757

8. 5,6,7,8-tetrahydrofolate:NADP+ oxidoreductase, EC 1.5.1.3
   NADP + Tetrahydrofolate <=> NADPH + H+ + Dihydrofolate  (cytosol)
   Genes: bbrj:B7017_1757

9. Dihydrofolate:NAD+ oxidoreductase, EC 1.5.1.3
   Dihydrofolate + NAD <=> NADH + H+ + Folate  (cytosol)
   Genes: bbrj:B7017_1757

10. 5,6,7,8-Tetrahydrofolate:NAD+ oxidoreductase, EC 1.5.1.3
   2 NAD + Tetrahydrofolate <=> 2 NADH + 2 H+ + Folate  (cytosol)
   Genes: bbrj:B7017_1757

11. Dihydrofolate:NADP+ oxidoreductase, EC 1.5.1.3
   NADP + Dihydrofolate <=> NADPH + H+ + Folate  (cytosol)
   Genes: bbrj:B7017_1757

12. 5,6,7,8-Tetrahydrofolate:NAD+ oxidoreductase, EC 1.5.1.3
   NADH + H+ + Dihydrofolate <=> NAD + Tetrahydrofolate  (cytosol)
   Genes: bbrj:B7017_1757

13. 10-Formyltetrahydrofolate:L-methionyl-tRNA N-formyltransferase, EC 2.1.2.9
   L-Methionyl-tRNA + 10-Formyltetrahydrofolate <=> N-Formylmethionyl-tRNA + H+ + Tetrahydrofolate  (cytosol)
   Genes: thep:DYI95_004580 or pdo:PSDT_1295 or tmr:Tmar_0918

14. Formate--Tetrahydrofolate Ligase, EC 6.3.4.3
   ATP + Formate + Tetrahydrofolate <=> ADP + Phosphate + 10-Formyltetrahydrofolate  (cytosol)
   Genes: pdo:PSDT_0129

Subsystem: One carbon pool by folate